PJ (cumbof/muODE): Salmonella enterica serotype O:54 O antigen biosynthesis
Organism: an organism or community that the file does not name
3 reactions and 1 gene.

1. UDP-N-acetyl-D-glucosamine 2-epimerase, EC 5.1.3.14
   H2O + UDP-N-acetylglucosamine -> UDP + N-Acetyl-D-mannosamine  (cytosol)
   Genes: CP102285_1_1922

2. UDP-N-acetyl-D-glucosamine 2-epimerase, EC 5.1.3.14
   UDP-N-acetylglucosamine <-> UDP-N-acetyl-D-mannosamine  (cytosol)
   Genes: CP102285_1_1922

3. N-acetyl-D-mannosamine N-acetylmannosaminohydrolase, EC 5.1.3.14
   H2O + UDP-N-acetyl-D-mannosamine -> UDP + N-Acetyl-D-mannosamine  (cytosol)
   Genes: CP102285_1_1922